gallate degradation III (anaerobic) in Diaphorobacter nitroreducens
Subsystem of Diaphorobacter-nitroreducens (paromita98/RECONSTRUCTION-OF-GENOME-SCALE-METABOLIC-MODEL), a genome-scale metabolic model of Diaphorobacter nitroreducens. It holds 16 reactions and 10 genes.

1. (3R)-3-Hydroxybutanoyl-CoA hydro-lyase (rxn02168_c0), EC 4.2.1.150
   (R)-3-Hydroxybutanoyl-CoA <-> H2O + Crotonyl-CoA  (cytosol)

2. (S)-3-Hydroxybutanoyl-CoA hydro-lyase (rxn02167_c0), EC 4.2.1.150
   (S)-3-Hydroxybutyryl-CoA <-> H2O + Crotonyl-CoA  (cytosol)

3. rxn03874 (rxn03874_c0), EC 4.2.1.150
   H2O + H+ + Crotonyl-CoA <-> 3-Hydroxybutanoyl-CoA  (cytosol)

4. Butyryl-CoA dehydrogenase (Etf complex) (rxn90001_c0), EC 1.3.1.109
   2 NADH + Crotonyl-CoA + 2 Oxidizedferredoxin -> 2 NAD + Butyryl-CoA + 2 Reducedferredoxin  (cytosol)
   Genes: NZ_CP016278_1_1114588_1115733 or NZ_CP016278_1_3084849_3083740 or NZ_CP016278_1_3114427_3115554 or NZ_CP016278_1_3726821_3728005 or NZ_CP016278_1_3732605_3733732 or NZ_CP016278_1_375256_374084

5. Butanoyl-CoA:acetate CoA-transferase (rxn00875_c0), EC 2.8.3.1, 2.8.3.8
   Acetate + Butyryl-CoA <-> Acetyl-CoA + Butyrate  (cytosol)
   Genes: (NZ_CP016278_1_1166246_1165617 or NZ_CP016278_1_3933684_3934307) and NZ_CP016278_1_1166960_1165629

6. acetyl-CoA:phosphate acetyltransferase (rxn00173_c0), EC 2.3.1.8
   Phosphate + Acetyl-CoA <-> CoA + Acetylphosphate  (cytosol)

7. ATP:acetate phosphotransferase (rxn00225_c0), EC 2.7.2.1
   ATP + Acetate <-> ADP + Acetylphosphate  (cytosol)
   Genes: NZ_CP016278_1_829973_831145

8. Acetoacetyl-CoA:acetate CoA-transferase (rxn00990_c0), EC 2.8.3.1, 2.8.3.8
   Acetate + Acetoacetyl-CoA <-> Acetyl-CoA + Acetoacetate  (cytosol)
   Genes: (NZ_CP016278_1_1166246_1165617 or NZ_CP016278_1_3933684_3934307) and NZ_CP016278_1_1166960_1165629

9. 3-hydroxy-5-oxohexanoyl-CoA:acetate CoA-transferase (rxn07623_c0), EC 2.8.3.1, 2.8.3.8
   H+ + Acetyl-CoA + 3-Hydroxy-5-oxohexanoate <-> Acetate + 3-Hydroxy-5-oxohexanoyl-CoA  (cytosol)
   Genes: (NZ_CP016278_1_1166246_1165617 or NZ_CP016278_1_3933684_3934307) and NZ_CP016278_1_1166960_1165629

10. Acyl-CoA:acetate CoA-transferase (rxn05833_c0), EC 2.8.3.1, 2.8.3.8
   Acetate + Acyl-CoA -> H+ + Acetyl-CoA + Alkanate  (cytosol)
   Genes: (NZ_CP016278_1_1166246_1165617 or NZ_CP016278_1_3933684_3934307) and NZ_CP016278_1_1166960_1165629

11. rxn07624 (rxn07624_c0), EC 2.3.1.-
   CoA + 3-Hydroxy-5-oxohexanoyl-CoA <-> H+ + Acetyl-CoA + (S)-3-Hydroxybutyryl-CoA  (cytosol)

12. Acetyl-CoA:hexanoate-CoA transferase (rxn08733_c0), EC 2.8.3.1, 2.8.3.8
   Acetyl-CoA + Hexanoate <-> Acetate + Hexanoyl-CoA  (cytosol)
   Genes: (NZ_CP016278_1_1166246_1165617 or NZ_CP016278_1_3933684_3934307) and NZ_CP016278_1_1166960_1165629

13. Gallate carboxy-lyase (rxn02324_c0), EC 4.1.1.59
   H+ + Gallate -> CO2 + Pyrogallol  (cytosol)

14. 1,2,3,5-Tetrahydroxybenzene:1,2,3-trihydroxybenzene hydroxytransferase (rxn02992_c0), EC 1.97.1.2
   Pyrogallol <-> Phloroglucinol  (cytosol)

15. dihydrophloroglucinol:NADP+ oxidoreductase (rxn03619_c0), EC 1.3.1.57
   NADP + Dihydrophloroglucinol <-> H+ + NADPH + Phloroglucinol  (cytosol)

16. rxn07622 (rxn07622_c0), EC 3.7.1.-
   H2O + Dihydrophloroglucinol -> H+ + 3-Hydroxy-5-oxohexanoate  (cytosol)